De Novo Triacylglycerol Biosynthesis TG(20:3(5Z,8Z,11Z)/18:1(11Z)/22:5(7Z,10Z,13Z,16Z,19Z)) (PW173701)

Organism: Rattus norvegicus
Category: Metabolic
Propagated by homology from PW024017

Reactions among these elements:
1. Dihydroxyacetone phosphate + NADH => Glycerol 3-phosphate + NAD; catalyst: Glycerol-3-phosphate dehydrogenase [NAD(+)], cytoplasmic
2. Meadoyl-CoA + Glycerol 3-phosphate => Coenzyme A + LysoPA(20:3(5Z,8Z,11Z)/0:0); catalyst: Glycerol-3-phosphate acyltransferase (Gpat2)
3. LysoPA(20:3(5Z,8Z,11Z)/0:0) + cis-Vaccenoyl-CoA => Coenzyme A + PA(20:3(5Z,8Z,11Z)/18:1(11Z)); catalyst: 1-Acyl-sn-glycerol-3-phosphate acyltransferase
4. PA(20:3(5Z,8Z,11Z)/18:1(11Z)) + Water => DG(20:3(5Z,8Z,11Z)/18:1(11Z)/0:0) + Phosphate; catalyst: Phosphatidate phosphatase
5. DG(20:3(5Z,8Z,11Z)/18:1(11Z)/0:0) + Clupanodonoyl-CoA => TG(20:3(5Z,8Z,11Z)/18:1(11Z)/22:5(7Z,10Z,13Z,16Z,19Z)) + Coenzyme A; catalyst: Diacylglycerol O-acyltransferase

Proteins:
Glycerol-3-phosphate dehydrogenase [NAD(+)], cytoplasmic (Gpd1, Q5I0F4)

Metabolites:
cis-Vaccenoyl-CoA; Clupanodonoyl-CoA; Coenzyme A; DG(20:3(5Z,8Z,11Z)/18:1(11Z)/0:0); Dihydroxyacetone phosphate; Glycerol 3-phosphate; Hydrogen Ion; LysoPA(20:3(5Z,8Z,11Z)/0:0); Meadoyl-CoA; NAD; NADH; PA(20:3(5Z,8Z,11Z)/18:1(11Z)); Phosphate; TG(20:3(5Z,8Z,11Z)/18:1(11Z)/22:5(7Z,10Z,13Z,16Z,19Z)); Water

Summary:
A triglyceride (TG, triacylglycerol, TAG, or triacylglyceride) is an ester derived from glycerol and three fatty acids. Triglycerides are the main constituents of body fat in humans and other animals, as well as vegetable fat. They are also present in the blood to enable the bidirectional transference of adipose fat and blood glucose from the liver, and are a major component of human skin oils. (Wikipedia) De novo biosynthesis of triglycerides is also known as the phosphatidic acid pathway, and it is mainly associated with the liver and adipose tissue. All membrane-localized enzymes are coloured dark green in the image. First, dihydroxyacetone phosphate (or glycerone phosphate) from glycolysis is used by the cytosolic enzyme glycerol-3-phosphate dehydrogenase [NAD(+)] to synthesize sn-glycerol 3-phosphate. Second, the mitochondrial outer membrane enzyme glycerol-3-phosphate acyltransferase esterifies an acyl-group to the sn-1 position of sn-glycerol 3-phosphate to form 1-acyl-sn-glycerol 3-phosphate (lysophosphatidic acid or LPA). The next three steps are localized to the endoplasmic reticulum membrane. The enzyme 1-acyl-sn-glycerol-3-phosphate acyltransferase converts LPA into phosphatidic acid (1,2-diacyl-sn-glycerol 3-phosphate) by esterifying an acyl-group to the sn-2 position of the glycerol backbone. Next, magnesium-dependent phosphatidate phosphatase catalyzes the conversion of phosphatidic acid into diacylglycerol. Last, the enzyme diacylglycerol O-acyltransferase synthesizes triacylglycerol from diacylglycerol and a fatty acyl-CoA.